AGORA2 Escherichia coli P12b: Folate metabolism
Organism: Escherichia coli P12b
21 reactions and 16 genes.

1. 4-amino-4-deoxychorismate synthase, EC 2.6.1.85
   chorismate + L-glutamine → 4-amino-4-deoxychorismate + L-glutamate  (cytosol)
   Genes: Escherichia_coli_P12b__.RAST.CDS.3898 or Escherichia_coli_P12b__.RAST.CDS.2053 or Escherichia_coli_P12b__.RAST.CDS.1421

2. 4-aminobenzoate synthase, EC 4.1.3.38
   4-amino-4-deoxychorismate → 4-Aminobenzoate + H+ + Pyruvate  (cytosol)
   Genes: Escherichia_coli_P12b__.RAST.CDS.2272

3. dihydropteroate synthase, EC 2.5.1.15
   2-Amino-4-hydroxy-6-hydroxymethyl-7,8-dihydropteridine + 4-Aminobenzoate → Dihydropteroate + H2O  (cytosol)
   Genes: Escherichia_coli_P12b__.RAST.CDS.3715

4. dihydrofolate synthase, EC 6.3.2.12
   ATP + Dihydropteroate + L-glutamate → ADP + 7,8-Dihydrofolate + H+ + phosphate  (cytosol)
   Genes: Escherichia_coli_P12b__.RAST.CDS.2703 and Escherichia_coli_P12b__.RAST.CDS.2703

5. dihydrofolate reductase, EC 1.5.1.3
   7,8-Dihydrofolate + NADP+ ⇌ Folate + NADPH  (cytosol)
   Genes: Escherichia_coli_P12b__.RAST.CDS.1653 or Escherichia_coli_P12b__.RAST.CDS.48

6. Dihydrofolate Reductase, EC 1.5.1.3
   7,8-Dihydrofolate + H+ + NADPH ⇌ NADP+ + 5,6,7,8-Tetrahydrofolate  (cytosol)
   Genes: Escherichia_coli_P12b__.RAST.CDS.1653 or Escherichia_coli_P12b__.RAST.CDS.48

7. TetrahydrofolateL-glutamate gamma-ligase (ADP-forming), EC 6.3.2.17
   ATP + L-glutamate + 5,6,7,8-Tetrahydrofolate → ADP + H+ + phosphate + Tetrahydrofolyl-[Glu](2)  (cytosol)
   Genes: Escherichia_coli_P12b__.RAST.CDS.2703 and Escherichia_coli_P12b__.RAST.CDS.2703

8. dihydropteroate synthase, EC 2.5.1.15
   2-Amino-4-hydroxy-6-hydroxymethyl-7,8-dihydropteridine diphosphate + 4-Aminobenzoate → Dihydropteroate + Diphosphate  (cytosol)
   Genes: Escherichia_coli_P12b__.RAST.CDS.3715

9. Folylpolyglutamate Synthetase (10Fthf), EC 6.3.2.17
   10-Formyltetrahydrofolate + ATP + 4 L-glutamate → 10-formyltetrahydrofolate-[Glu](5) + ADP + 3 H2O + H+ + phosphate  (cytosol)
   Genes: Escherichia_coli_P12b__.RAST.CDS.2703 and Escherichia_coli_P12b__.RAST.CDS.2703

10. alkaline phosphatase (Dihydroneopterin), EC 3.1.3.1
   7,8-dihydroneopterin 3-triphosphate(4-) + 3 H2O → Dihydroneopterin + 2 H+ + 3 phosphate  (cytosol)
   Genes: Escherichia_coli_P12b__.RAST.CDS.425

11. dihydroneopterin aldolase, EC 4.1.2.25
   Dihydroneopterin → 2-Amino-4-hydroxy-6-hydroxymethyl-7,8-dihydropteridine + glycolaldehyde  (cytosol)
   Genes: Escherichia_coli_P12b__.RAST.CDS.3560

12. 2-amino-4-hydroxy-6-hydroxymethyldihydropteridine diphosphokinase, EC 2.7.6.3
   2-Amino-4-hydroxy-6-hydroxymethyl-7,8-dihydropteridine + ATP → 2-Amino-4-hydroxy-6-hydroxymethyl-7,8-dihydropteridine diphosphate + AMP + H+  (cytosol)
   Genes: Escherichia_coli_P12b__.RAST.CDS.142

13. 5-Formethyltetrahydrofolate Cyclo-Ligase, EC 6.3.3.2
   5-formyltetrahydrofolate(2-) + ATP → ADP + 5,10-Methenyltetrahydrofolate + phosphate  (cytosol)
   Genes: Escherichia_coli_P12b__.RAST.CDS.3392

14. Methenyltetrahydrofolate Cyclohydrolase, EC 3.5.4.9
   H2O + 5,10-Methenyltetrahydrofolate ⇌ 10-Formyltetrahydrofolate + H+  (cytosol)
   Genes: Escherichia_coli_P12b__.RAST.CDS.575 and Escherichia_coli_P12b__.RAST.CDS.575

15. formyltetrahydrofolate deformylase, EC 3.5.1.10
   10-Formyltetrahydrofolate + H2O → Formate + H+ + 5,6,7,8-Tetrahydrofolate  (cytosol)
   Genes: Escherichia_coli_P12b__.RAST.CDS.2155

16. Methylenetetrahydrofolate Dehydrogenase (NADP), EC 1.5.1.5
   5,10-Methylenetetrahydrofolate + NADP+ ⇌ 5,10-Methenyltetrahydrofolate + NADPH  (cytosol)
   Genes: Escherichia_coli_P12b__.RAST.CDS.575 and Escherichia_coli_P12b__.RAST.CDS.575

17. methylenetetrahydrofolate reductase NADPH2, EC 1.5.1.20
   5-Methyltetrahydrofolate + NADP+ ⇌ 2 H+ + 5,10-Methylenetetrahydrofolate + NADPH  (cytosol)
   Genes: Escherichia_coli_P12b__.RAST.CDS.4553

18. GTP 7, 8-8, 9-Dihydrolase, EC 3.5.4.16
   GTP + H2O → Formamidopyrimidine nucleoside triphosphate  (cytosol)
   Genes: Escherichia_coli_P12b__.RAST.CDS.2525

19. Formamidopyrimidine Nucleoside Triphosphate 7, 8-8, 9-Dihydrolase, EC 3.5.4.16
   Formamidopyrimidine nucleoside triphosphate + H2O → 2,5-Diaminopyrimidine nucleoside triphosphate + Formate + H+  (cytosol)
   Genes: Escherichia_coli_P12b__.RAST.CDS.2525

20. GTP 7, 8-8, 9-Dihydrolase, EC 3.5.4.16
   2,5-Diaminopyrimidine nucleoside triphosphate → 2,5-Diamino-6-(5-triphosphoryl-3,4-trihydroxy-2-oxopentyl)- amino-4-oxopyrimidine  (cytosol)
   Genes: Escherichia_coli_P12b__.RAST.CDS.2525

21. 2-Amino-4-Hydroxy-6- (Erythro-1, 2, 3-Trihydroxypropyl) Dihydropteridine Triphosphate 7, 8-8, 9-Dihydrolase, EC 3.5.4.16
   7,8-dihydroneopterin 3-triphosphate(4-) + H2O → 2,5-Diamino-6-(5-triphosphoryl-3,4-trihydroxy-2-oxopentyl)- amino-4-oxopyrimidine  (cytosol)
   Genes: Escherichia_coli_P12b__.RAST.CDS.2525

Genes: Escherichia_coli_P12b__.RAST.CDS.2272, Escherichia_coli_P12b__.RAST.CDS.3898, Escherichia_coli_P12b__.RAST.CDS.2053, Escherichia_coli_P12b__.RAST.CDS.1421, Escherichia_coli_P12b__.RAST.CDS.425, Escherichia_coli_P12b__.RAST.CDS.1653, Escherichia_coli_P12b__.RAST.CDS.48, Escherichia_coli_P12b__.RAST.CDS.2703, Escherichia_coli_P12b__.RAST.CDS.3560, Escherichia_coli_P12b__.RAST.CDS.3715, Escherichia_coli_P12b__.RAST.CDS.3392, Escherichia_coli_P12b__.RAST.CDS.2155, Escherichia_coli_P12b__.RAST.CDS.142, Escherichia_coli_P12b__.RAST.CDS.4553, Escherichia_coli_P12b__.RAST.CDS.575, Escherichia_coli_P12b__.RAST.CDS.2525